One subsystem of SRR9205690.asm1 (Gibbons-Lab/2021_microbiome_course_data), a genome-scale metabolic model of an organism or community that the file does not name: 28 reactions and 28 genes.
The model file names no subsystems; reactions are grouped by the subsystem or pathway that their identifiers have in BiGG, VMH, KEGG or MetaCyc, so a group may be only a fragment of its pathway.

reaction | equation | compartment | EC | gene rule | PMID
Adenylosuccinate synthase | L-Aspartate + GTP + IMP => N6-(1,2-Dicarboxyethyl)-AMP + GDP + 2 H+ + Phosphate | cytosol | 6.3.4.4 | k141_53_157 | -
Adenylsuccinate lyase | N6-(1,2-Dicarboxyethyl)-AMP <=> AMP + Fumarate | cytosol | 4.3.2.2 | k141_62_490 | -
Adenylosuccinate lyase | (S)-2-[5-Amino-1-(5-phospho-D-ribosyl)imidazole-4-carboxamido]succinate <=> 5-Amino-1-(5-Phospho-D-ribosyl)imidazole-4-carboxamide + Fumarate | cytosol | 4.3.2.2 | k141_62_490 | -
Phosphoribosylaminoimidazolecarboxamide formyltransferase | 10-Formyltetrahydrofolate + 5-Amino-1-(5-Phospho-D-ribosyl)imidazole-4-carboxamide <=> 5-Formamido-1-(5-phospho-D-ribosyl)imidazole-4-carboxamide + 5,6,7,8-Tetrahydrofolate | cytosol | 2.1.2.3 | k141_35_15 | -
IMP cyclohydrolase | H2O + IMP <=> 5-Formamido-1-(5-phospho-D-ribosyl)imidazole-4-carboxamide | cytosol | 2.1.2.3, 3.5.4.10 | k141_35_15 | -
Phosphoribosylglycinamide formyltransferase | 10-Formyltetrahydrofolate + N1-(5-Phospho-D-ribosyl)glycinamide <=> N2-Formyl-N1-(5-phospho-D-ribosyl)glycinamide + H+ + 5,6,7,8-Tetrahydrofolate | cytosol | 2.1.2.2 | k141_35_14 or k141_35_16 or k141_48_37 | -
Phosphoribosylformylglycinamidine synthase | ATP + N2-Formyl-N1-(5-phospho-D-ribosyl)glycinamide + L-Glutamine + H2O => ADP + 2-(Formamido)-N1-(5-phospho-D-ribosyl)acetamidine + L-Glutamate + 2 H+ + Phosphate | cytosol | 6.3.5.3 | k141_35_20 | -
Phosphoribosylaminoimidazole synthase | ATP + 2-(Formamido)-N1-(5-phospho-D-ribosyl)acetamidine => ADP + 5-amino-1-(5-phospho-D-ribosyl)imidazole + H+ + Phosphate | cytosol | 6.3.3.1 | k141_35_14 or k141_35_17 | -
Phosphoribosylaminoimidazole carboxylase | 5-amino-1-(5-phospho-D-ribosyl)imidazole + ATP + Bicarbonate => 5-phosphoribosyl-5-carboxyaminoimidazole + ADP + H+ + Phosphate | cytosol | 6.3.4.18 | k141_35_21 or k141_35_22 | -
Phosphoribosylaminoimidazole carboxylase (mutase rxn) | 5-amino-1-(5-phospho-D-ribosyl)imidazole-4-carboxylate <=> 5-phosphoribosyl-5-carboxyaminoimidazole | cytosol | 5.4.99.18 | k141_35_22 | -
Fumarate dependent DHORD | (S)-Dihydroorotate + Fumarate => Orotate + Succinate | cytosol | 1.3.98.1 | k141_35_183 or k141_35_207 or k141_35_41 | -
Orotate phosphoribosyltransferase | Orotidine 5'-phosphate + Diphosphate <=> Orotate + 5-Phospho-alpha-D-ribose 1-diphosphate | cytosol | 2.4.2.10 | k141_35_37 | -
Glutamine phosphoribosyldiphosphate amidotransferase | L-Glutamine + H2O + 5-Phospho-alpha-D-ribose 1-diphosphate => L-Glutamate + Diphosphate + 5-Phospho-beta-D-ribosylamine | cytosol | 2.4.2.14 | k141_35_18 | -
Phosphoribosylglycinamide synthase | ATP + Glycine + 5-Phospho-beta-D-ribosylamine <=> ADP + N1-(5-Phospho-D-ribosyl)glycinamide + H+ + Phosphate | cytosol | 6.3.4.13 | k141_35_14 or k141_35_17 | -
GAR transformylase-T | ATP + Formate + N1-(5-Phospho-D-ribosyl)glycinamide => ADP + N2-Formyl-N1-(5-phospho-D-ribosyl)glycinamide + H+ + Phosphate | cytosol | 2.1.2.- | k141_35_16 or k141_48_37 | -
Aspartate carbamoyltransferase | L-Aspartate + Carbamoyl phosphate => N-Carbamoyl-L-aspartate + H+ + Phosphate | cytosol | 2.1.3.2 | k141_35_36 or k141_35_43 or (k141_35_36 and k141_35_45) | -
Dihydroorotase | (S)-Dihydroorotate + H2O <=> N-Carbamoyl-L-aspartate + H+ | cytosol | 3.5.2.3 | k141_35_36 or k141_35_45 | -
CTP synthase (glutamine) | ATP + L-Glutamine + H2O + UTP => ADP + CTP + L-Glutamate + 2 H+ + Phosphate | cytosol | 6.3.4.2 | k141_15_67 | -
Dihydoorotic acid dehydrogenase (quinone8) | (S)-Dihydroorotate + Ubiquinone-8 => Orotate + Ubiquinol-8 | cytosol | - | k141_35_183 or k141_35_42 or (k141_35_41 and k141_35_42) | -
Dihydroorotic acid (menaquinone-8) | (S)-Dihydroorotate + Menaquinone 8 => Menaquinol 8 + Orotate | cytosol | - | k141_35_183 or (k141_35_41 and k141_35_42) | -
Dihydoorotic acid dehydrogenase  irreversible | (S)-Dihydroorotate + O2 => Hydrogen peroxide + Orotate | cytosol | 1.3.99.11 | k141_35_183 or (k141_35_41 and k141_35_42) | -
IMP dehydrogenase | H2O + IMP + NAD+ => H+ + NADH + Xanthosine 5'-phosphate | cytosol | 1.1.1.205 | k141_20_30 | -
GMP synthase | ATP + Ammonium + Xanthosine 5'-phosphate => AMP + GMP + 2 H+ + Diphosphate | cytosol | 6.3.5.2 | k141_20_29 | -
Guanylate kinase  GMPdATP | DATP + GMP <=> DADP + GDP | cytosol | 2.7.4.8 | k141_68_162 | -
GMP synthase | ATP + L-Glutamine + H2O + Xanthosine 5'-phosphate => AMP + L-Glutamate + GMP + 2 H+ + Diphosphate | cytosol | 6.3.5.2 | k141_20_29 | -
Orotidine-5'-phosphate decarboxylase | H+ + Orotidine 5'-phosphate => CO2 + UMP | cytosol | 4.1.1.23 | k141_35_40 | -
Phosphoribosylaminoimidazolesuccinocarboxamide synthase | 5-amino-1-(5-phospho-D-ribosyl)imidazole-4-carboxylate + L-Aspartate + ATP => (S)-2-[5-Amino-1-(5-phospho-D-ribosyl)imidazole-4-carboxamido]succinate + ADP + H+ + Phosphate | cytosol | 6.3.2.6 | k141_35_19 | -
YUMP synthetase | Alpha-D-Ribose 5-phosphate + Uracil <=> H2O + Pseudouridine 5 phosphate | cytosol | - | k141_53_164 or k141_72_55 or (k141_53_164 and k141_62_16) | -

Genes: k141_62_490, k141_53_157, k141_35_15, k141_35_21, k141_35_22, k141_35_36, k141_35_43, k141_35_45, k141_15_67, k141_35_183, k141_35_42, k141_35_41, k141_35_207, k141_35_14, k141_35_16, k141_48_37, k141_68_162, k141_35_18, k141_20_29, k141_20_30, k141_35_40, k141_35_37, k141_35_17, k141_35_19, k141_35_20, k141_53_164, k141_72_55, k141_62_16

Subsystem: Purine and Pyrimidine Biosynthesis